504.11 (emmamglass/Bacterial_Pathogens_GENRE_Database): Steroid biosynthesis
Organism: Kingella kingae
4 reactions and 1 gene.
The model file names no subsystems; reactions are grouped by the subsystem or pathway that their identifiers have in BiGG, VMH, KEGG or MetaCyc, so a group may be only a fragment of its pathway.
The model names genes by KEGG entries, such as hhy:Halhy_6584. These are probably homologs, not this organism's own genes.

1. 5alpha-cholest-7-en-3beta-ol, NAD(P)H:oxygen 5-oxidoreductase (rxn15679_c), EC 1.14.21.6
   Episterol + NADP <-> 5-Dehydroepisterol + NADPH + H+  (cytosol)
   Genes: hhy:Halhy_6584

2. R07491 (rxn33738_c), EC 1.14.21.6, 1.3.3.-
   Episterol <-> 2 H+ + 5-Dehydroepisterol  (cytosol)
   Genes: hhy:Halhy_6584

3. rxn07317 (rxn07317_c), EC 1.14.21.6
   delta7-Avenasterol <-> 5-Dehydroavenasterol + 2 H+  (cytosol)
   Genes: hhy:Halhy_6584

4. Delta7-Sterol-C5(6)-Desaturase (rxn35629_c), EC 1.14.21.6
   Lathosterol + NADPH + O2 + H+ -> Provitamin D3 + 2 H2O + NADP  (cytosol)
   Genes: hhy:Halhy_6584